# Phosphotransferase system (PTS) - Acidovorax sp. RAC01
KEGG pathway acra02060
Organism: Acidovorax sp. RAC01 (Prokaryotes > Bacteria > Betaproteobacteria > Acidovorax)
Genes are placed on KEGG's reference pathway by orthology. The organism may not use every step.
Class: Environmental Information Processing > Membrane transport

Interactions and regulation (reference wiring, genes placed by orthology):
ptsP activates BSY15_1777 [ptsH] by phosphorylation.
BSY15_1777 [ptsH] activates BSY15_1776 [manXa] by phosphorylation.
BSY15_1776 [manXa] is linked to D-Mannose 6-phosphate (relation type not given).
D-Mannose is linked to BSY15_1776 [manXa] (relation type not given).
Nitrogen is linked to BSY15_1157 [ptsN] (relation type not given).

Genes:
ptsP (BSY15_1778): phosphoenolpyruvate-protein phosphotransferase [K08483; EC 2.7.3.9]
BSY15_1777: phosphocarrier, HPr family protein [K02784]
BSY15_1776: PTS system fructose IIA component family protein [K02793; EC 2.7.1.191]
BSY15_1157: phosphoenolpyruvate-dependent sugar phosphotransferase system, EIIA 2 family protein [K02806; EC 2.7.1.-]
